Amino sugar and nucleotide sugar metabolism in Saccharomyces cerevisiae S288C
Subsystem of tarmodooiiiuuu (hongzhonglu/AlphaGEM), a genome-scale metabolic model of Saccharomyces cerevisiae S288C. It holds 8 reactions and 6 genes.

1. phosphoglucosamine mutase (r_0890), EC 5.4.2.3
   alpha-D-glucosamine 1-phosphate ⇌ alpha-D-glucosamine 6-phosphate  (cytosol)
   Genes: Q09687
   Evidence: PMID 8174553

2. glucosamine-6-phosphate deaminase (r_0465)
   alpha-D-glucosamine 6-phosphate + H2O → ammonium + D-fructose 6-phosphate  (cytosol)
   Evidence: PMID 369615

3. N-acetylglucosamine-6-phosphate synthase (r_0760), EC 2.3.1.4
   acetyl-CoA + alpha-D-glucosamine 6-phosphate → CoA + H+ + N-acetyl-D-glucosamine 6-phosphate  (cytosol)
   Genes: O13738
   Evidence: PMID 9867860
   Note: alternative MetaNetX ID MNXR124394 (PR #220) | rxnDirection curated (PR #227)

4. phosphoacetylglucosamine mutase (r_0882), EC 5.4.2.3
   N-acetyl-D-glucosamine 6-phosphate ⇌ N-acetyl-alpha-D-glucosamine 1-phosphate  (cytosol)
   Genes: Q09687
   Evidence: PMID 8174553

5. UDP-N-acetylglucosamine diphosphorylase (r_1069), EC 2.7.7.23
   H+ + N-acetyl-alpha-D-glucosamine 1-phosphate + UTP ⇌ diphosphate + UDP-N-acetyl-alpha-D-glucosamine  (cytosol)
   Genes: O94617
   Evidence: PMID 16408321

6. chitin synthase (r_0272), EC 2.4.1.16
   UDP-N-acetyl-alpha-D-glucosamine → chitin + H+ + UDP  (cytosol)
   Genes: P30597
   Evidence: PMID 16408321

7. NADH:ferricytochrome-b5 oxidoreductase (r_4196), EC 1.6.2.2
   NADH + 2 Ferricytochrome b5 ⇌ H+ + 2 Ferrocytochrome b5  (erm)
   Genes: O13809 or O74557
   Note: added after new annotation (PR #142)

8. NADH-cytochrome b5 reductase 1 (EC 1.6.2.2) (Microsomal cytochrome b reductase) (P35) (r_4197)
   NADH + 2 Ferricytochrome b5 ⇌ H+ + NAD + 2 Ferrocytochrome b5  (mitochondrion)
   Genes: O13809 or O74557
   Note: added after new annotation (PR #142)